One subsystem of combined_model (LewisLabUCSD/celegans_reconciliation), a genome-scale metabolic model of an organism or community that the file does not name: 5 reactions and 2 genes.

reaction | equation | compartment | EC | gene rule | PMID
glucuronylgalactosylproteoglycan                        4-β-N-acetylgalactosaminyltransferase | UDP-N-acetyl-D-galactosamine + Beta-D-glucuronosyl-(1->3)-beta-D-galactosyl-(1->3)-beta-D-galactosyl-(1->4)-beta-D-xylosyl-[core protein] → H+ + UDP + N-acetyl-D-galactosaminyl-1,4-beta-D-glucuronyl-1,3-beta-D-galactosyl-[proteoglycan] | cytosol | 2.4.1.174 | - | -
RXN909_336_c | UDP-D-glucuronate + N-acetyl-D-galactosaminyl-1,4-beta-D-glucuronyl-1,3-beta-D-galactosyl-[proteoglycan] → H+ + UDP + Beta-D-glucuronosyl-(1->3)-N-acetyl-beta-D-galactosaminyl-(1->4)-beta-D-glucuronosyl-[proteoglycan] | cytosol | 2.4.1.226 | sqv-5 and mig-22 | -
glucuronosyl-N-acetylgalactosaminyl-proteoglycan                        4-β-N-acetylgalactosaminyltransferase | UDP-N-acetyl-D-galactosamine + Beta-D-glucuronosyl-(1->3)-N-acetyl-beta-D-galactosaminyl-(1->4)-beta-D-glucuronosyl-[proteoglycan] → H+ + UDP + cs_pre2 | cytosol | 2.4.1.175 | sqv-5 and mig-22 | -
RXN909_339_c | UDP-D-glucuronate + cs_pre2 → H+ + UDP + cs_pre3 | cytosol | 2.4.1.226 | sqv-5 and mig-22 | -
RXN909_340_c | UDP-N-acetyl-D-galactosamine + cs_pre3 → H+ + UDP + cs_pre4 | cytosol | 2.4.1.175 | sqv-5 and mig-22 | -

Subsystem: chondroitin and dermatan biosynthesis